# Cardiolipin Biosynthesis CL(10:0/19:0/19:0/i-21:0) (SMP0178875, PW180567)

Organism: Homo sapiens
Category: Metabolite Pathway / Metabolic

## Summary
Cardiolipin (CL) is an important component of the inner mitochondrial membrane where it constitutes about 20% of the total lipid composition. It is essential for the optimal function of numerous enzymes that are involved in mitochondrial energy metabolism (Wikipedia). Cardiolipin biosynthesis occurs mainly in the mitochondria, but there also exists an alternative synthesis route for CDP-diacylglycerol that takes place in the endoplasmic reticulum. This second route may supplement this pathway. All membrane-localized enzymes are coloured dark green in the image. First, dihydroxyacetone phosphate (or glycerone phosphate) from glycolysis is used by the cytosolic enzyme glycerol-3-phosphate dehydrogenase [NAD(+)] to synthesize sn-glycerol 3-phosphate. Second, the mitochondrial outer membrane enzyme glycerol-3-phosphate acyltransferase esterifies an acyl-group to the sn-1 position of sn-glycerol 3-phosphate to form 1-acyl-sn-glycerol 3-phosphate (lysophosphatidic acid or LPA). Third, the enzyme 1-acyl-sn-glycerol-3-phosphate acyltransferase converts LPA into phosphatidic acid (PA or 1,2-diacyl-sn-glycerol 3-phosphate) by esterifying an acyl-group to the sn-2 position of the glycerol backbone. PA is then transferred to the inner mitochondrial membrane to continue cardiolipin synthesis. Fourth, magnesium-dependent phosphatidate cytidylyltransferase catalyzes the conversion of PA into CDP-diacylglycerol. Fifth, CDP-diacylglycerol--glycerol-3-phosphate 3-phosphatidyltransferase synthesizes phosphatidylglycerophosphate (PGP). Sixth, phosphatidylglycerophosphatase and protein-tyrosine phosphatase dephosphorylates PGP to form phosphatidylglycerol (PG). Last, cardiolipin synthase catalyzes the synthesis of cardiolipin by transferring a phosphatidyl group from a second CDP-diacylglycerol to PG. It requires a divalent metal cation cofactor.

## References
PMID 16678169, PMID 21173190, PMID 22409430, PMID 18238778, PMID 16460752, PMID 24549054, PMID 7772607, PMID 14702039, PMID 17974005